Transport, Outer Membrane Porin in an organism or community that the file does not name
Subsystem of SRR9206076.asm1 (Gibbons-Lab/2021_microbiome_course_data), a genome-scale metabolic model of an organism or community that the file does not name. It holds 89 reactions and 5 genes.
The model file names no subsystems; reactions are grouped by the subsystem or pathway that their identifiers have in BiGG, VMH, KEGG or MetaCyc, so a group may be only a fragment of its pathway.

reaction | equation | compartment | EC | gene rule | PMID
23cAMP transport via diffusion (extracellular to periplasm) | 2',3'-Cyclic AMP [extracellular space] <=> 2',3'-Cyclic AMP [periplasm] | several | - | - | -
23cCMP transport via diffusion (extracellular to periplasm) | 2',3'-Cyclic CMP [extracellular space] <=> 2',3'-Cyclic CMP [periplasm] | several | - | - | -
23cGMP transport via diffusion (extracellular to periplasm) | 2',3'-Cyclic GMP [extracellular space] <=> 2',3'-Cyclic GMP [periplasm] | several | - | - | -
23cUMP transport via diffusion (extracellular to periplasm) | 2',3'-Cyclic UMP [extracellular space] <=> 2',3'-Cyclic UMP [periplasm] | several | - | - | -
LalaDgluMdap (tripeptide) transport via diffusion (extracellular to periplasm) | L-alanine-D-glutamate-meso-2,6-diaminoheptanedioate [extracellular space] <=> L-alanine-D-glutamate-meso-2,6-diaminoheptanedioate [periplasm] | several | - | - | -
LalaDgluMdapDala (pentapeptide) transport via diffusion (extracellular to periplasm) | L-alanine-D-glutamate-meso-2,6-diaminoheptanedioate-D-alanine [extracellular space] <=> L-alanine-D-glutamate-meso-2,6-diaminoheptanedioate-D-alanine [periplasm] | several | - | - | -
Adenine transport via diffusion (extracellular to periplasm) | Adenine [extracellular space] <=> Adenine [periplasm] | several | - | - | -
L-alanine transport via diffusion (extracellular to periplasm) | L-Alanine [extracellular space] <=> L-Alanine [periplasm] | several | - | - | -
Allose transport via diffusion (extracellular to periplasm) | D-Allose [extracellular space] <=> D-Allose [periplasm] | several | - | - | -
GlcNAc-anhMurNAc transport via diffusion (extracellular to periplasm) | N-Acetyl-D-glucosamine(anhydrous)N-Acetylmuramic acid [extracellular space] <=> N-Acetyl-D-glucosamine(anhydrous)N-Acetylmuramic acid [periplasm] | several | - | - | -
L-arginine transport via diffusion (extracellular to periplasm) | L-Arginine [extracellular space] <=> L-Arginine [periplasm] | several | - | - | -
L-asparagine transport via diffusion (extracellular to periplasm) | L-Asparagine [extracellular space] <=> L-Asparagine [periplasm] | several | - | - | -
Arsenite transport via diffusion (extracellular to periplasm) | Arsenite [extracellular space] <=> Arsenite [periplasm] | several | - | - | -
Cadmium (Cd+2) transport via diffusion (extracellular to periplasm) | Cadmium [extracellular space] <=> Cadmium [periplasm] | several | - | - | -
Choline transport via diffusion (extracellular to periplasm) | Choline [extracellular space] <=> Choline [periplasm] | several | - | - | -
Cellobiose transport transport via diffusion extracellular to periplasm | Cellobiose [extracellular space] <=> Cellobiose [periplasm] | several | - | - | -
Chloramphenicol transport via diffusion (extracellular to periplasm) | Chloramphenicol [extracellular space] <=> Chloramphenicol [periplasm] | several | - | - | -
CO2 transport via diffusion (extracellular to periplasm) | CO2 [extracellular space] <=> CO2 [periplasm] | several | - | none (spontaneous) | -
L-carnitine transport via diffusion (extracellular to periplasm) | L-Carnitine [extracellular space] <=> L-Carnitine [periplasm] | several | - | - | -
DAMP transport via diffusion (extracellular to periplasm) | DAMP [extracellular space] <=> DAMP [periplasm] | several | - | - | -
D-arabinose transport via diffusion (extracellular to periplasm) | D Arabinose [extracellular space] <=> D Arabinose [periplasm] | several | - | - | -
Decanoate transport via diffusion (extracellular to periplasm) | Decanoate (n-C10:0) [extracellular space] <=> Decanoate (n-C10:0) [periplasm] | several | - | - | -
DCMP transport via diffusion (extracellular to periplasm) | DCMP [extracellular space] <=> DCMP [periplasm] | several | - | - | -
DGMP transport via diffusion (extracellular to periplasm) | DGMP [extracellular space] <=> DGMP [periplasm] | several | - | - | -
DIMP transport via diffusion (extracellular to periplasm) | DIMP C10H12N4O7P [extracellular space] <=> DIMP C10H12N4O7P [periplasm] | several | - | - | -
Doxorubicin transport via diffusion (extracellular to periplasm) | Doxorubicin [extracellular space] <=> Doxorubicin [periplasm] | several | - | - | -
Deoxyribose transport via diffusion extracellular to periplasm | Deoxyribose [extracellular space] <=> Deoxyribose [periplasm] | several | - | - | -
DTMP transport via diffusion (extracellular to periplasm) | DTMP [extracellular space] <=> DTMP [periplasm] | several | - | - | -
DUMP transport via diffusion (extracellular to periplasm) | DUMP [extracellular space] <=> DUMP [periplasm] | several | - | - | -
D-lactate transport via diffusion (extracellular to periplasm) | D-Lactate [extracellular space] <=> D-Lactate [periplasm] | several | - | - | -
Iron (II) transport via diffusion (extracellular to periplasm) | Fe2+ [extracellular space] <=> Fe2+ [periplasm] | several | - | k141_428_130 | -
D-fructose transport via diffusion (extracellular to periplasm) | D-Fructose [extracellular space] <=> D-Fructose [periplasm] | several | - | - | -
L-fucose transport via diffusion (extracellular to periplasm) | L-Fucose [extracellular space] <=> L-Fucose [periplasm] | several | - | - | -
Fusidic acid transport via diffusion (extracellular to periplasm) | Fusidic acid [extracellular space] <=> Fusidic acid [periplasm] | several | - | - | -
Glycerophoglycerol transport via diffusion (extracellular to periplasm) | Glycerophosphoglycerol [extracellular space] <=> Glycerophosphoglycerol [periplasm] | several | - | - | -
Beta D-galactose transport via diffusion (extracellular to periplasm) | Beta D-Galactose [extracellular space] <=> Beta D-Galactose [periplasm] | several | - | - | -
D-galactarte transport via diffusion (extracellular to periplasm) | D-Galactarate [extracellular space] <=> D-Galactarate [periplasm] | several | - | - | -
D-glucuronat transport via diffusion (extracellular to periplasm) | D-Glucuronate [extracellular space] <=> D-Glucuronate [periplasm] | several | - | - | -
L-glutamine transport via diffusion (extracellular to periplasm) | L-Glutamine [extracellular space] <=> L-Glutamine [periplasm] | several | - | - | -
L-glutamate transport via diffusion (extracellular to periplasm) | L-Glutamate [extracellular space] <=> L-Glutamate [periplasm] | several | - | - | -
Glycine betaine transport via diffusion (extracellular to periplasm) | Glycine betaine [extracellular space] <=> Glycine betaine [periplasm] | several | - | - | -
Glycolate transport via diffusion (extracellular to periplasm) | Glycolate [extracellular space] <=> Glycolate [periplasm] | several | - | - | -
Hydrogen peroxide transport via diffusion (external) | Hydrogen peroxide [extracellular space] <=> Hydrogen peroxide [periplasm] | several | - | none (spontaneous) | -
H2O transport via diffusion (extracellular to periplasm) | H2O [extracellular space] <=> H2O [periplasm] | several | - | none (spontaneous) | -
H2s transport via diffusion (extracellular to periplasm) | Hydrogen sulfide [extracellular space] <=> Hydrogen sulfide [periplasm] | several | - | - | -
Hydrogen transport via diffusion (extracellular to periplasm) | Hydrogen [extracellular space] <=> Hydrogen [periplasm] | several | - | k141_350_140 and k141_350_142 | -
L-histidine transport via diffusion (extracellular to periplasm) | L-Histidine [extracellular space] <=> L-Histidine [periplasm] | several | - | - | -
Hexanoate transport via diffusion (extracellular to periplasm) | Hexanoate (n-C6:0) [extracellular space] <=> Hexanoate (n-C6:0) [periplasm] | several | - | - | -
L-isoleucine transport via diffusion (extracellular to periplasm) | L-Isoleucine [extracellular space] <=> L-Isoleucine [periplasm] | several | - | - | -
IMP transport via diffusion (extracellular to periplasm) | IMP [extracellular space] <=> IMP [periplasm] | several | - | - | -
Indole transport via diffusion (extracellular to periplasm) | Indole [extracellular space] <=> Indole [periplasm] | several | - | - | -
L-alanyl-D-glutamate transport via diffusion (extracellular to periplasm) | L-alanine-D-glutamate [extracellular space] <=> L-alanine-D-glutamate [periplasm] | several | - | - | -
L-alanyl-L-glutamate transport via diffusion (extracellular to periplasm) | L-alanine-L-glutamate [extracellular space] <=> L-alanine-L-glutamate [periplasm] | several | - | - | -
L-leucine transport via diffusion (extracellular to periplasm) | L-Leucine [extracellular space] <=> L-Leucine [periplasm] | several | - | - | -
L-Lyxose transport via diffusion (extracellular to periplasm) | L-Lyxose [extracellular space] <=> L-Lyxose [periplasm] | several | - | - | -
L-lactate transport via diffusion (extracellular to periplasm) | L-Lactate [extracellular space] <=> L-Lactate [periplasm] | several | - | - | -
D-mannose transport via diffusion (extracellular to periplasm) | D-Mannose [extracellular space] <=> D-Mannose [periplasm] | several | - | - | -
Methanol transport via diffusion (extracellular to periplasm) | Methanol [extracellular space] <=> Methanol [periplasm] | several | - | none (spontaneous) | -
L-methionine transport via diffusion (extracellular to periplasm) | L-Methionine [extracellular space] <=> L-Methionine [periplasm] | several | - | - | -
Magnesium (Mg+2) transport via diffusion (extracellular to periplasm) | Magnesium [extracellular space] <=> Magnesium [periplasm] | several | - | k141_158_19 | -
Ammonia transport via diffusion (extracellular to periplasm) | Ammonium [extracellular space] <=> Ammonium [periplasm] | several | - | none (spontaneous) | -
Nitrite transport via diffusion (extracellular to periplasm) | Nitrite [extracellular space] <=> Nitrite [periplasm] | several | - | - | -
Nitrate transport via diffusion (extracellular to periplasm) | Nitrate [extracellular space] <=> Nitrate [periplasm] | several | - | - | -
Oxygen transport via diffusion (extracellular to periplasm) | O2 [extracellular space] <=> O2 [periplasm] | several | - | none (spontaneous) | -
Octanoate transport via diffusion (extracellular to periplasm) | Octanoate (n-C8:0) [extracellular space] <=> Octanoate (n-C8:0) [periplasm] | several | - | - | -
Ornithine transport via diffusion (extracellular to periplasm) | Ornithine [extracellular space] <=> Ornithine [periplasm] | several | - | - | -
Phenethylacetaldehyde transport via diffusion (extracellular to periplasm) | Phenylacetaldehyde [extracellular space] <=> Phenylacetaldehyde [periplasm] | several | - | - | -
Phenethylamine transport via diffusion (extracellular to periplasm) | Phenethylamine [extracellular space] <=> Phenethylamine [periplasm] | several | - | - | -
L-Prolinylglycine transport via diffusion (extracellular to periplasm) | L-Prolinylglycine [extracellular space] <=> L-Prolinylglycine [periplasm] | several | - | - | -
L-proline transport via diffusion (extracellular to periplasm) | L-Proline [extracellular space] <=> L-Proline [periplasm] | several | - | - | -
Ribose transport via diffusion (extracellular to periplasm) | D-Ribose [extracellular space] <=> D-Ribose [periplasm] | several | - | - | -
L-rhamnose transport via diffusion (extracellular to periplasm) | L-Rhamnose [extracellular space] <=> L-Rhamnose [periplasm] | several | - | - | -
Selenate transport via diffusion (extracellular to periplasm) | Selenate [extracellular space] <=> Selenate [periplasm] | several | - | - | -
L-serine transport via diffusion (extracellular to periplasm) | L-Serine [extracellular space] <=> L-Serine [periplasm] | several | - | - | -
Selenite transport via diffusion (extracellular to periplasm) | Selenite [extracellular space] <=> Selenite [periplasm] | several | - | - | -
Sulfite transport via diffusion (extracellular to periplasm) | Sulfite [extracellular space] <=> Sulfite [periplasm] | several | - | - | -
Sulfate transport via diffusion (extracellular to periplasm) | Sulfate [extracellular space] <=> Sulfate [periplasm] | several | - | k141_322_67 | -
Sucrose transport transport via diffusion (extracellular to periplasm) | Sucrose [extracellular space] <=> Sucrose [periplasm] | several | - | - | -
Tetrathionate transport via diffusion extracellular to periplasm | Tetrathionate [extracellular space] <=> Tetrathionate [periplasm] | several | - | - | -
L-threonine transport via diffusion (extracellular to periplasm) | L-Threonine [extracellular space] <=> L-Threonine [periplasm] | several | - | - | -
Trehalose transport via diffusion (extracellular to periplasm) | Trehalose [extracellular space] <=> Trehalose [periplasm] | several | - | - | -
Tetracycline transport via diffusion (extracellular to periplasm) | Tetracycline [extracellular space] <=> Tetracycline [periplasm] | several | - | - | -
UDP-N-acetyl-D-glucosamine transport via diffusion (extracellular to periplasm) | UDP-N-acetyl-D-glucosamine [extracellular space] <=> UDP-N-acetyl-D-glucosamine [periplasm] | several | - | - | -
Uric acid transport | Urate [extracellular space] <=> Urate [periplasm] | several | - | - | -
Uracil transport via diffusion (extracellular to periplasm) | Uracil [extracellular space] <=> Uracil [periplasm] | several | - | - | -
L-valine transport via diffusion (extracellular to periplasm) | L-Valine [extracellular space] <=> L-Valine [periplasm] | several | - | - | -
Xanthine transport via diffusion (extracellular to periplasm) | Xanthine [extracellular space] <=> Xanthine [periplasm] | several | - | - | -
XMP transport via diffusion (extracellular to periplasm) | Xanthosine 5'-phosphate [extracellular space] <=> Xanthosine 5'-phosphate [periplasm] | several | - | - | -
D-xylose transport via diffusion (extracellular to periplasm) | D-Xylose [extracellular space] <=> D-Xylose [periplasm] | several | - | - | -

Genes: k141_428_130, k141_350_140, k141_350_142, k141_158_19, k141_322_67